Lipids in Arthrobacter crystallopoietes DSM 20117
Subsystem of EMBL GEMs Arthrobacter crystallopoietes DSM 20117, a genome-scale metabolic model of Arthrobacter crystallopoietes DSM 20117. It holds 6 reactions and 7 genes.
The model file names no subsystems; reactions are grouped by the subsystem or pathway that their identifiers have in BiGG, VMH, KEGG or MetaCyc, so a group may be only a fragment of its pathway.

reaction | equation | compartment | EC | gene rule | PMID
Acetyl CoA C acyltransferase  decanoyl CoA | Acetyl-CoA + Decanoyl CoA ⇌ 3-Oxododecanoyl-CoA + CoA | cytosol | 2.3.1.16 | WP_074700354.1 | -
Acetyl CoA C acyltransferase  dodecanoyl CoA | Acetyl-CoA + Dodecanoyl CoA n C120CoA ⇌ 3-Oxotetradecanoyl-CoA + CoA | cytosol | - | WP_074700354.1 | -
Acyl CoA dehydrogenase  2 methylbutnoyl CoA | O2 + 2 2-Methylbutanoyl-CoA → 2 H2O + 2 Trans-2-Methylbut-2-enoyl-CoA | cytosol | 1.3.99.2 | WP_074700116.1 or WP_074702387.1 or WP_074702735.1 | -
Acyl CoA dehydrogenase  decanoyl CoA | NAD+ + Decanoyl CoA ⇌ Trans-Dec-2-enoyl-CoA + H+ + NADH | cytosol | 1.1.1, 1.3.99.3 | WP_074701022.1 | -
Acyl CoA dehydrogenase  dodecanoyl CoA | NAD+ + Dodecanoyl CoA n C120CoA ⇌ H+ + NADH + Trans Dodec 2 enoyl CoA | cytosol | - | WP_074701022.1 | -
B-ketoacyl synthetase (n-C14:0) | Acetyl-CoA + 17 H+ + 6 Malonyl-CoA + 12 NADPH → 6 CO2 + 7 CoA + 5 H2O + 12 NADP+ + Tetradecanoate (n-C14:0) | cytosol | 2.3.1.41 | WP_074702063.1 and WP_083339835.1 | -